Anthocyanin biosynthesis in Limosilactobacillus reuteri
Subsystem of Lactobacillus reuteri strain KLR2002 (Tjmoutinho/Lactobacillus), a genome-scale metabolic model of Limosilactobacillus reuteri. It holds 6 reactions and 1 gene.
The model file names no subsystems; reactions are grouped by the subsystem or pathway that their identifiers have in BiGG, VMH, KEGG or MetaCyc, so a group may be only a fragment of its pathway.

1. hydroxycinnamoyl-CoA:anthocyanidin 3,5-diglucoside 5-O-glucoside-6'''-O-hydroxycinnamoyltransferase (rxn07670_c), EC 2.3.1.153
   4-Coumaroyl-CoA + Pelargonin ⇌ CoA + Pelargonidin 3-O-beta-D-glucoside 5-O-(6-coumaroyl-beta-D-glucoside)  (cytosol)
   Genes: 1598_._296_._peg_._1304

2. hydroxycinnamoyl-CoA:anthocyanidin 3,5-diglucoside 5-O-glucoside-6'''-O-hydroxycinnamoyltransferase (rxn07721_c), EC 2.3.1.153
   Caffeoyl-CoA + Cyanin ⇌ CoA + Cyanidin 3-glucoside 5-caffeoylglucoside  (cytosol)
   Genes: 1598_._296_._peg_._1304

3. hydroxycinnamoyl-CoA:anthocyanidin 3,5-diglucoside 5-O-glucoside-6'''-O-hydroxycinnamoyltransferase (rxn07734_c), EC 2.3.1.153
   Caffeoyl-CoA + Delphin ⇌ CoA + Delphinidin 3-glucoside 5-caffoyl-glucoside  (cytosol)
   Genes: 1598_._296_._peg_._1304

4. hydroxycinnamoyl-CoA:anthocyanidin 3,5-diglucoside 5-O-glucoside-6'''-O-hydroxycinnamoyltransferase (rxn07673_c), EC 2.3.1.153
   4-Coumaroyl-CoA + Delphin ⇌ CoA + Delphinidin 3-O-beta-D-glucoside 5-O-(6-coumaroyl-beta-D-glucoside)  (cytosol)
   Genes: 1598_._296_._peg_._1304

5. hydroxycinnamoyl-CoA:anthocyanidin 3,5-diglucoside 5-O-glucoside-6'''-O-hydroxycinnamoyltransferase (rxn07720_c), EC 2.3.1.153
   Caffeoyl-CoA + Pelargonin ⇌ CoA + Pelargonidin 3-glucoside 5-caffeoylglucoside  (cytosol)
   Genes: 1598_._296_._peg_._1304

6. hydroxycinnamoyl-CoA:anthocyanidin 3,5-diglucoside 5-O-glucoside-6'''-O-hydroxycinnamoyltransferase (rxn07672_c), EC 2.3.1.153
   4-Coumaroyl-CoA + Cyanin ⇌ CoA + Cyanidin 3-O-beta-D-glucoside 5-O-(6-coumaroyl-beta-D-glucoside)  (cytosol)
   Genes: 1598_._296_._peg_._1304